# De Novo Triacylglycerol Biosynthesis TG(14:1(9Z)/18:3(6Z,9Z,12Z)/22:5(4Z,7Z,10Z,13Z,16Z)) (SMP0088561, PW089580)

Organism: Rattus norvegicus
Category: Metabolic

## Description
A triglyceride (TG, triacylglycerol, TAG, or triacylglyceride) is an ester derived from glycerol and three fatty acids. Triglycerides are the main constituents of body fat in humans and other animals, as well as vegetable fat. They are also present in the blood to enable the bidirectional transference of adipose fat and blood glucose from the liver, and are a major component of human skin oils (Wikipedia). De novo biosynthesis of triglycerides is also known as the phosphatidic acid pathway, and it is mainly associated with the liver and adipose tissue. All membrane-localized enzymes are coloured dark green in the image. First, dihydroxyacetone phosphate (or glycerone phosphate) from glycolysis is used by the cytosolic enzyme glycerol-3-phosphate dehydrogenase [NAD(+)] to synthesize sn-glycerol 3-phosphate. Second, the mitochondrial outer membrane enzyme glycerol-3-phosphate acyltransferase esterifies an acyl-group to the sn-1 position of sn-glycerol 3-phosphate to form 1-acyl-sn-glycerol 3-phosphate (lysophosphatidic acid or LPA). The next three steps are localized to the endoplasmic reticulum membrane. The enzyme 1-acyl-sn-glycerol-3-phosphate acyltransferase converts LPA into phosphatidic acid (1,2-diacyl-sn-glycerol 3-phosphate) by esterifying an acyl-group to the sn-2 position of the glycerol backbone. Next, magnesium-dependent phosphatidate phosphatase catalyzes the conversion of phosphatidic acid into diacylglycerol. Last, the enzyme diacylglycerol O-acyltransferase synthesizes triacylglycerol from diacylglycerol and a fatty acyl-CoA.

## Steps
1. NADH + Dihydroxyacetone phosphate + Hydrogen Ion => NAD + Glycerol 3-phosphate; enzyme: Glycerol-3-phosphate dehydrogenase [NAD(+)], cytoplasmic (Gpd1l)
2. Myristoleoyl-CoA + Glycerol 3-phosphate => Coenzyme A + LPA(14:1(9Z)/0:0); enzyme: Glycerol-3-phosphate acyltransferase 2, mitochondrial (Gpat2)
3. Transport: LPA(14:1(9Z)/0:0) [Mitochondrial Outer Membrane] => LPA(14:1(9Z)/0:0) [Endoplasmic Reticulum Membrane]
4. gamma-Linolenoyl-CoA + LPA(14:1(9Z)/0:0) => Coenzyme A + PA(14:1(9Z)/18:3(6Z,9Z,12Z)); enzyme: 1-acylglycerol-3-phosphate O-acyltransferase 1
5. Water + PA(14:1(9Z)/18:3(6Z,9Z,12Z)) => DG(14:1(9Z)/18:3(6Z,9Z,12Z)/0:0) + Phosphate; enzyme: Lipin 2
6. Osbondoyl-CoA + DG(14:1(9Z)/18:3(6Z,9Z,12Z)/0:0) => Coenzyme A + TG(14:1(9Z)/18:3(6Z,9Z,12Z)/22:5(4Z,7Z,10Z,13Z,16Z)); enzyme: Diacylglycerol O-acyltransferase (Dgat1)

## Linked pathways
Glycolysis via Dihydroxyacetone phosphate

## Proteins
Glycerol-3-phosphate dehydrogenase [NAD(+)] (Gpd1l, D3ZAP9); Glycerol-3-phosphate acyltransferase 2, mitochondrial (Gpat2, D3ZI76); 1-acylglycerol-3-phosphate O-acyltransferase 1; Lipin 2; Diacylglycerol O-acyltransferase 1 (Dgat1, Q9ERM3)

## Metabolites
Coenzyme A; DG(14:1(9Z)/18:3(6Z,9Z,12Z)/0:0); Dihydroxyacetone phosphate; Glycerol 3-phosphate; Hydrogen Ion; LPA(14:1(9Z)/0:0); Myristoleoyl-CoA; NAD; NADH; Osbondoyl-CoA; PA(14:1(9Z)/18:3(6Z,9Z,12Z)); Phosphate; TG(14:1(9Z)/18:3(6Z,9Z,12Z)/22:5(4Z,7Z,10Z,13Z,16Z)); Water; gamma-Linolenoyl-CoA